Pyrimidine catabolism in Enterobacter cloacae subsp cloacae GS1
Subsystem of AGORA2 Enterobacter cloacae subsp cloacae GS1, a genome-scale metabolic model of Enterobacter cloacae subsp cloacae GS1, version 2.01. It holds 10 reactions and 9 genes.

1. DUTP Diphosphatase (DUTPDP), EC 3.6.1.-, 3.6.1.23, 3.6.1.9
   dUTP + Water => dUMP + proton + Diphosphate  (cytosol)
   Genes: PGS1_15520 or PGS1_15525
   Rhea 10251; KEGG R02100; MetaNetX MNXR97822

2. 5-Nucleotidase (dUMP) (NTD1), EC 3.1.3.5, 3.1.3.89
   dUMP + Water => Deoxyuridine + hydrogenphosphate  (cytosol)
   Genes: PGS1_09255 or PGS1_09260 or PGS1_09245 or PGS1_09250
   Rhea 29358; KEGG R02102; MetaNetX MNXR102028

3. 5-Nucleotidase (UMP) (NTD2), EC 3.1.3.5
   Water + UMP => hydrogenphosphate + Uridine  (cytosol)
   Genes: PGS1_09255 or PGS1_09250 or PGS1_09245 or PGS1_09260
   Rhea 29362; KEGG R00963; MetaNetX MNXR102032

4. Pyrimidine-Nucleoside Phosphorylase (Uracil) (PYNP2r), EC 2.4.2.2, 2.4.2.3
   hydrogenphosphate + Uridine <=> alpha-D-Ribose 1-phosphate + uracil  (cytosol)
   Genes: PGS1_14975
   Rhea 24391; KEGG R01876; MetaNetX MNXR103377

5. 5-Nucleotidase (dCMP) (NTD3), EC 3.1.3.5, 3.1.3.89
   dCMP + Water => Deoxycytidine + hydrogenphosphate  (cytosol)
   Genes: PGS1_09250 or PGS1_09245 or PGS1_09260 or PGS1_09255
   Rhea 29366; KEGG R01664; MetaNetX MNXR102033

6. Deoxycytidine Deaminase (DCYTD), EC 3.5.4.5
   Deoxycytidine + Water + proton => Deoxyuridine + Ammonium  (cytosol)
   Genes: PGS1_10449
   Rhea 13436; KEGG R02485; MetaNetX MNXR97207

7. 5-Nucleotidase (CMP) (NTD4), EC 3.1.3.5, 3.1.3.91
   CMP + Water => Cytidine + hydrogenphosphate  (cytosol)
   Genes: PGS1_09255 or PGS1_09260 or PGS1_09245 or PGS1_09250
   Rhea 29370; KEGG R00511; MetaNetX MNXR102034

8. Cytidine Deaminase (CYTD), EC 3.5.4.5
   Cytidine + Water + proton => Ammonium + Uridine  (cytosol)
   Genes: PGS1_10449
   Rhea 16072; KEGG R01878; MetaNetX MNXR97039

9. 5-Nucleotidase (dTMP) (NTD5), EC 3.1.3.35, 3.1.3.5, 3.1.3.89
   dTMP + Water => hydrogenphosphate + Thymidine  (cytosol)
   Genes: PGS1_09245 or PGS1_09260 or PGS1_09250 or PGS1_09255
   Rhea 11083; KEGG R01569; MetaNetX MNXR102035

10. Thymidine Phosphorylase (TMDPP), EC 2.4.2.2, 2.4.2.4
   hydrogenphosphate + Thymidine <=> 2-Deoxy-D-ribose 1-phosphate + Thymine  (cytosol)
   Genes: PGS1_01717
   KEGG R01570; MetaNetX MNXR104887